Ascorbate and aldarate metabolism in Bacillus cereus VDM062
Subsystem of AGORA2 Bacillus cereus VDM062, a genome-scale metabolic model of Bacillus cereus VDM062, version 2.01. It holds 5 reactions and 6 genes.

1. galactarate dehydratase (GALCTD), EC 4.2.1.42
   D-Galactarate -> 5-Dehydro-4-deoxy-D-glucarate + H2O  (cytosol)
   Genes: IKS_RS25965 or WP_002125972.1 or IKS_RS22365

2. 5-Dehydro-4-deoxy-D-glucarate hydro-lyase (decarboxylating), irreversible (D4DGCDi)
   5-Dehydro-4-deoxy-D-glucarate + H+ -> 2,5-Dioxopentanoate + CO2 + H2O  (cytosol)
   Genes: WP_033708046.1

3. L-gulono-1,4-lactone oxidase (EC 1.1.3.8) (GULLACO)
   L-ascorbate + H+ <-> L-xylo-Hexulonolactone  (cytosol)
   Genes: IKS_RS25005

4. L-gulono-1,4-lactone oxidase (EC 1.1.3.8) (GULLACOX)
   L-gulono-1,4-lactone + O2 -> Hydrogen peroxide + L-xylo-Hexulonolactone  (cytosol)
   Genes: IKS_RS25005

5. L-Gulono-1,4-lactone lactonohydrolase (LGCN14LACH)
   L-gulono-1,4-lactone + H2O <-> L-gulonate + H+  (cytosol)
   Genes: WP_002009665.1